AGORA2 Pseudomonas stutzeri 28a24: Others
Organism: Pseudomonas stutzeri 28a24
3 reactions and 6 genes.
Reactions are grouped by the subsystem they have in other AGORA2 strains.

reaction | equation | compartment | EC | gene rule | PMID
Malonate decarboxylase | Malonate + proton → Acetate + Carbon dioxide | cytoplasm | 4.1.1.89 | Pseudomonas_stutzeri_28a24__.RAST.CDS.4361 and Pseudomonas_stutzeri_28a24__.RAST.CDS.4359 and Pseudomonas_stutzeri_28a24__.RAST.CDS.4358 and unknown gene and Pseudomonas_stutzeri_28a24__.RAST.CDS.4357 and unknown genes | -
NADPH protein-disulfide oxidoreductase | Nicotinamide adenine dinucleotide phosphate + Protein dithiol ⇌ proton + Nicotinamide adenine dinucleotide phosphate - reduced + Protein disulfide | cytoplasm | - | Pseudomonas_stutzeri_28a24__.RAST.CDS.3387 | -
Peptide-methionine thioredoxin-disulfide S-oxidoreductase | Water + Peptide-L-methionine + Oxidized thioredoxin ⇌ Peptide-L-methionine (R)-S-oxide + Reduced thioredoxin | cytoplasm | - | Pseudomonas_stutzeri_28a24__.RAST.CDS.2836 | -

Genes: Pseudomonas_stutzeri_28a24__.RAST.CDS.4361, Pseudomonas_stutzeri_28a24__.RAST.CDS.4359, Pseudomonas_stutzeri_28a24__.RAST.CDS.4358, Pseudomonas_stutzeri_28a24__.RAST.CDS.4357, Pseudomonas_stutzeri_28a24__.RAST.CDS.3387, Pseudomonas_stutzeri_28a24__.RAST.CDS.2836